Sulfur metabolism in Bacillus persicus B48 IBRC M 10115 DSM 25386 CECT 8001
Subsystem of EMBL GEMs Bacillus persicus B48 IBRC M 10115 DSM 25386 CECT 8001, a genome-scale metabolic model of Bacillus persicus B48 IBRC M 10115 DSM 25386 CECT 8001. It holds 4 reactions and 2 genes.
The model file names no subsystems; reactions are grouped by the subsystem or pathway that their identifiers have in BiGG, VMH, KEGG or MetaCyc, so a group may be only a fragment of its pathway.

reaction | equation | compartment | EC | gene rule | PMID
APSR: Adenosine 5'-phosphosulfate reductase; | Adenosine 5'-phosphosulfate + Reduced thioredoxin => AMP + 2 H+ + Sulfite + Oxidized thioredoxin | cytosol | 1.8.4.10 | WP_090747357.1 | -
TSULR3e: Thiosulfate Reductase | 2 Reduced glutathione + Thiosulfate <=> Oxidized glutathione + Hydrogen sulfide + Sulfite | cytosol | 2.8.1.3 | - | -
FDMOtau: FMNH2 dependent monooxygenase | Reduced FMN + O2 + Taurine => Aminoacetaldehyde + FMN + H+ + H2O + Sulfite | cytosol | - | - | -
ALDD31: Aminoacetaldehyde oxidation | Aminoacetaldehyde + H2O + NAD+ => Glycine + 2 H+ + NADH | cytosol | - | WP_090746001.1 | -

Genes: WP_090746001.1, WP_090747357.1